Fatty acid metabolism - Thalassobellus suaedae
KEGG pathway tsx01212
Organism: Thalassobellus suaedae (Prokaryotes > Bacteria > Bacteroidota > Thalassobellus)
Projected from a reference pathway through KEGG orthologs, so not all of it need apply to this organism.
Only part of this genome's gene assignments is listed here.
Class: Pathway map

Fatty acid biosynthesis, elongation (module M00083, complete in this genome):
1) Acetyl-[acyl-carrier protein] + Malonyl-[acyl-carrier protein] => Acetoacetyl-[acp]. Acetyl-[acyl-carrier protein] + Malonyl-[acyl-carrier protein] <=> Acetoacetyl-[acp] + CO2 + Acyl-carrier protein (R04355, EC 2.3.1.179). Catalysed by 3-oxoacyl-[acyl-carrier-protein] synthase II: fabF (RHP49_07680).
2) Acetoacetyl-[acp] => (3R)-3-Hydroxybutanoyl-[acyl-carrier protein]. (3R)-3-Hydroxybutanoyl-[acyl-carrier protein] + NADP+ <=> Acetoacetyl-[acp] + NADPH + H+ (R04533, EC 1.1.1.100). Catalysed by 3-oxoacyl-[acyl-carrier protein] reductase: fabG (RHP49_15380).
3) (3R)-3-Hydroxybutanoyl-[acyl-carrier protein] => But-2-enoyl-[acyl-carrier protein]. (3R)-3-Hydroxybutanoyl-[acyl-carrier protein] <=> But-2-enoyl-[acyl-carrier protein] + H2O (R04428, EC 4.2.1.59). Catalysed by UDP-3-O-[3-hydroxymyristoyl] N-acetylglucosamine deacetylase / 3-hydroxyacyl-[acyl-carrier-protein] dehydratase: RHP49_15355.
4) But-2-enoyl-[acyl-carrier protein] => Butyryl-[acp]. Butyryl-[acp] + NAD+ <=> But-2-enoyl-[acyl-carrier protein] + NADH + H+ (R04429, EC 1.3.1.9). Catalysed by enoyl-[acyl-carrier protein] reductase I: RHP49_12435; enoyl-[acyl-carrier protein] reductase II: RHP49_14620. Alternatively: Butyryl-[acp] + NADP+ <=> But-2-enoyl-[acyl-carrier protein] + NADPH + H+ (R04430, EC 1.3.1.10). Catalysed by enoyl-[acyl-carrier protein] reductase I: RHP49_12435.
5) Butyryl-[acp] + Malonyl-[acyl-carrier protein] => 3-Oxohexanoyl-[acp]. Butyryl-[acp] + Malonyl-[acyl-carrier protein] <=> 3-Oxohexanoyl-[acp] + CO2 + Acyl-carrier protein (R04952, EC 2.3.1.179). Catalysed by 3-oxoacyl-[acyl-carrier-protein] synthase II: fabF.
6) 3-Oxohexanoyl-[acp] => (3R)-3-Hydroxyhexanoyl-[acyl-carrier protein]. (3R)-3-Hydroxyhexanoyl-[acyl-carrier protein] + NADP+ <=> 3-Oxohexanoyl-[acp] + NADPH + H+ (R04953, EC 1.1.1.100). Catalysed by 3-oxoacyl-[acyl-carrier protein] reductase: fabG.
7) (3R)-3-Hydroxyhexanoyl-[acyl-carrier protein] => trans-Hex-2-enoyl-[acp]. (3R)-3-Hydroxyhexanoyl-[acyl-carrier protein] <=> trans-Hex-2-enoyl-[acp] + H2O (R04954, EC 4.2.1.59). Catalysed by UDP-3-O-[3-hydroxymyristoyl] N-acetylglucosamine deacetylase / 3-hydroxyacyl-[acyl-carrier-protein] dehydratase: RHP49_15355.
8) trans-Hex-2-enoyl-[acp] => Hexanoyl-[acp]. Hexanoyl-[acp] + NAD+ <=> trans-Hex-2-enoyl-[acp] + NADH + H+ (R04955, EC 1.3.1.9). Catalysed by enoyl-[acyl-carrier protein] reductase I: RHP49_12435; enoyl-[acyl-carrier protein] reductase II: RHP49_14620. Alternatively: Hexanoyl-[acp] + NADP+ <=> trans-Hex-2-enoyl-[acp] + NADPH + H+ (R04956, EC 1.3.1.10). Catalysed by enoyl-[acyl-carrier protein] reductase I: RHP49_12435.
9) Hexanoyl-[acp] + Malonyl-[acyl-carrier protein] => 3-Oxooctanoyl-[acp]. Hexanoyl-[acp] + Malonyl-[acyl-carrier protein] <=> 3-Oxooctanoyl-[acp] + CO2 + Acyl-carrier protein (R04957, EC 2.3.1.179). Catalysed by 3-oxoacyl-[acyl-carrier-protein] synthase II: fabF.
10) 3-Oxooctanoyl-[acp] => (3R)-3-Hydroxyoctanoyl-[acyl-carrier protein]. (3R)-3-Hydroxyoctanoyl-[acyl-carrier protein] + NADP+ <=> 3-Oxooctanoyl-[acp] + NADPH + H+ (R04536, EC 1.1.1.100). Catalysed by 3-oxoacyl-[acyl-carrier protein] reductase: fabG.
11) (3R)-3-Hydroxyoctanoyl-[acyl-carrier protein] => trans-Oct-2-enoyl-[acp]. (3R)-3-Hydroxyoctanoyl-[acyl-carrier protein] <=> trans-Oct-2-enoyl-[acp] + H2O (R04537, EC 4.2.1.59). Catalysed by UDP-3-O-[3-hydroxymyristoyl] N-acetylglucosamine deacetylase / 3-hydroxyacyl-[acyl-carrier-protein] dehydratase: RHP49_15355.
12) trans-Oct-2-enoyl-[acp] => Octanoyl-[acp]. Octanoyl-[acp] + NAD+ <=> trans-Oct-2-enoyl-[acp] + NADH + H+ (R04958, EC 1.3.1.9). Catalysed by enoyl-[acyl-carrier protein] reductase I: RHP49_12435; enoyl-[acyl-carrier protein] reductase II: RHP49_14620. Alternatively: Octanoyl-[acp] + NADP+ <=> trans-Oct-2-enoyl-[acp] + NADPH + H+ (R04959, EC 1.3.1.10). Catalysed by enoyl-[acyl-carrier protein] reductase I: RHP49_12435.
13) Octanoyl-[acp] + Malonyl-[acyl-carrier protein] => 3-Oxodecanoyl-[acp]. Octanoyl-[acp] + Malonyl-[acyl-carrier protein] <=> 3-Oxodecanoyl-[acp] + CO2 + Acyl-carrier protein (R04960, EC 2.3.1.179). Catalysed by 3-oxoacyl-[acyl-carrier-protein] synthase II: fabF.
14) 3-Oxodecanoyl-[acp] => (3R)-3-Hydroxydecanoyl-[acyl-carrier protein]. (3R)-3-Hydroxydecanoyl-[acyl-carrier protein] + NADP+ <=> 3-Oxodecanoyl-[acp] + NADPH (R04534, EC 1.1.1.100). Catalysed by 3-oxoacyl-[acyl-carrier protein] reductase: fabG.
15) (3R)-3-Hydroxydecanoyl-[acyl-carrier protein] => trans-Dec-2-enoyl-[acp]. (3R)-3-Hydroxydecanoyl-[acyl-carrier protein] <=> trans-Dec-2-enoyl-[acp] + H2O (R04535, EC 4.2.1.59). Catalysed by UDP-3-O-[3-hydroxymyristoyl] N-acetylglucosamine deacetylase / 3-hydroxyacyl-[acyl-carrier-protein] dehydratase: RHP49_15355.
16) trans-Dec-2-enoyl-[acp] => Decanoyl-[acp]. Decanoyl-[acp] + NAD+ <=> trans-Dec-2-enoyl-[acp] + NADH + H+ (R04961, EC 1.3.1.9). Catalysed by enoyl-[acyl-carrier protein] reductase I: RHP49_12435; enoyl-[acyl-carrier protein] reductase II: RHP49_14620. Alternatively: Decanoyl-[acp] + NADP+ <=> trans-Dec-2-enoyl-[acp] + NADPH + H+ (R04962, EC 1.3.1.10). Catalysed by enoyl-[acyl-carrier protein] reductase I: RHP49_12435.
17) Decanoyl-[acp] + Malonyl-[acyl-carrier protein] => 3-Oxododecanoyl-[acp]. Decanoyl-[acp] + Malonyl-[acyl-carrier protein] <=> 3-Oxododecanoyl-[acp] + CO2 + Acyl-carrier protein (R04963, EC 2.3.1.179). Catalysed by 3-oxoacyl-[acyl-carrier-protein] synthase II: fabF.
18) 3-Oxododecanoyl-[acp] => (3R)-3-Hydroxydodecanoyl-[acyl-carrier protein]. (3R)-3-Hydroxydodecanoyl-[acyl-carrier protein] + NADP+ <=> 3-Oxododecanoyl-[acp] + NADPH + H+ (R04964, EC 1.1.1.100). Catalysed by 3-oxoacyl-[acyl-carrier protein] reductase: fabG.
19) (3R)-3-Hydroxydodecanoyl-[acyl-carrier protein] => trans-Dodec-2-enoyl-[acp]. (3R)-3-Hydroxydodecanoyl-[acyl-carrier protein] <=> trans-Dodec-2-enoyl-[acp] + H2O (R04965, EC 4.2.1.59). Catalysed by UDP-3-O-[3-hydroxymyristoyl] N-acetylglucosamine deacetylase / 3-hydroxyacyl-[acyl-carrier-protein] dehydratase: RHP49_15355.
20) trans-Dodec-2-enoyl-[acp] => Dodecanoyl-[acyl-carrier protein]. Dodecanoyl-[acyl-carrier protein] + NAD+ <=> trans-Dodec-2-enoyl-[acp] + NADH + H+ (R04724, EC 1.3.1.9). Catalysed by enoyl-[acyl-carrier protein] reductase I: RHP49_12435; enoyl-[acyl-carrier protein] reductase II: RHP49_14620. Alternatively: Dodecanoyl-[acyl-carrier protein] + NADP+ <=> trans-Dodec-2-enoyl-[acp] + NADPH + H+ (R04725, EC 1.3.1.10). Catalysed by enoyl-[acyl-carrier protein] reductase I: RHP49_12435.
21) Dodecanoyl-[acyl-carrier protein] + Malonyl-[acyl-carrier protein] => 3-Oxotetradecanoyl-[acp]. Dodecanoyl-[acyl-carrier protein] + Malonyl-[acyl-carrier protein] <=> 3-Oxotetradecanoyl-[acp] + CO2 + Acyl-carrier protein (R04726, EC 2.3.1.179). Catalysed by 3-oxoacyl-[acyl-carrier-protein] synthase II: fabF.
22) 3-Oxotetradecanoyl-[acp] => (3R)-3-Hydroxytetradecanoyl-[acyl-carrier protein]. (3R)-3-Hydroxytetradecanoyl-[acyl-carrier protein] + NADP+ <=> 3-Oxotetradecanoyl-[acp] + NADPH + H+ (R04566, EC 1.1.1.100). Catalysed by 3-oxoacyl-[acyl-carrier protein] reductase: fabG.
23) (3R)-3-Hydroxytetradecanoyl-[acyl-carrier protein] => trans-Tetradec-2-enoyl-[acp]. (3R)-3-Hydroxytetradecanoyl-[acyl-carrier protein] <=> trans-Tetradec-2-enoyl-[acp] + H2O (R04568, EC 4.2.1.59). Catalysed by UDP-3-O-[3-hydroxymyristoyl] N-acetylglucosamine deacetylase / 3-hydroxyacyl-[acyl-carrier-protein] dehydratase: RHP49_15355.
24) trans-Tetradec-2-enoyl-[acp] => Tetradecanoyl-[acp]. Tetradecanoyl-[acp] + NAD+ <=> trans-Tetradec-2-enoyl-[acp] + NADH + H+ (R04966, EC 1.3.1.9). Catalysed by enoyl-[acyl-carrier protein] reductase I: RHP49_12435; enoyl-[acyl-carrier protein] reductase II: RHP49_14620. Alternatively: Tetradecanoyl-[acp] + NADP+ <=> trans-Tetradec-2-enoyl-[acp] + NADPH + H+ (R04967, EC 1.3.1.10). Catalysed by enoyl-[acyl-carrier protein] reductase I: RHP49_12435.
25) Tetradecanoyl-[acp] + Malonyl-[acyl-carrier protein] => 3-Oxohexadecanoyl-[acp]. Tetradecanoyl-[acp] + Malonyl-[acyl-carrier protein] <=> 3-Oxohexadecanoyl-[acp] + CO2 + Acyl-carrier protein (R04968, EC 2.3.1.179). Catalysed by 3-oxoacyl-[acyl-carrier-protein] synthase II: fabF.
26) 3-Oxohexadecanoyl-[acp] => (3R)-3-Hydroxypalmitoyl-[acyl-carrier protein]. (3R)-3-Hydroxypalmitoyl-[acyl-carrier protein] + NADP+ <=> 3-Oxohexadecanoyl-[acp] + NADPH + H+ (R04543, EC 1.1.1.100). Catalysed by 3-oxoacyl-[acyl-carrier protein] reductase: fabG.
27) (3R)-3-Hydroxypalmitoyl-[acyl-carrier protein] => trans-Hexadec-2-enoyl-[acp]. (3R)-3-Hydroxypalmitoyl-[acyl-carrier protein] <=> trans-Hexadec-2-enoyl-[acp] + H2O (R04544, EC 4.2.1.59). Catalysed by UDP-3-O-[3-hydroxymyristoyl] N-acetylglucosamine deacetylase / 3-hydroxyacyl-[acyl-carrier-protein] dehydratase: RHP49_15355.
28) trans-Hexadec-2-enoyl-[acp] => Hexadecanoyl-[acp]. Hexadecanoyl-[acp] + NAD+ <=> trans-Hexadec-2-enoyl-[acp] + NADH + H+ (R04969, EC 1.3.1.9). Catalysed by enoyl-[acyl-carrier protein] reductase I: RHP49_12435; enoyl-[acyl-carrier protein] reductase II: RHP49_14620. Alternatively: Hexadecanoyl-[acp] + NADP+ <=> trans-Hexadec-2-enoyl-[acp] + NADPH + H+ (R04970, EC 1.3.1.10). Catalysed by enoyl-[acyl-carrier protein] reductase I: RHP49_12435.

Fatty acid biosynthesis, initiation (module M00082, partly present):
1) Acetyl-CoA => Malonyl-CoA. ATP + Acetyl-CoA + HCO3- <=> ADP + Orthophosphate + Malonyl-CoA (R00742, EC 6.4.1.2). Catalysed by acetyl-CoA carboxylase, biotin carboxylase subunit: accC (RHP49_07475); acetyl-CoA carboxylase carboxyl transferase subunit alpha: RHP49_01060; acetyl-CoA carboxylase biotin carboxyl carrier protein: accB (RHP49_07470).
2) Malonyl-CoA => Malonyl-[acyl-carrier protein]. Malonyl-CoA + Acyl-carrier protein <=> CoA + Malonyl-[acyl-carrier protein] (R01626, EC 2.3.1.39). Catalysed by [acyl-carrier-protein] S-malonyltransferase: fabD (RHP49_09150).
3) From the substrate of step 1: Acetyl-CoA => Acetyl-[acyl-carrier protein]. Reaction R01624.
4) Acetyl-[acyl-carrier protein] + Malonyl-[acyl-carrier protein] => Acetoacetyl-[acp]. Reaction R04355 (fabF), as in step 1 of module M00083.
- Alternative to steps 3-4: Acetyl-CoA + Malonyl-[acyl-carrier protein] => Acetoacetyl-[acp]. Acetyl-CoA + Malonyl-[acyl-carrier protein] <=> Acetoacetyl-[acp] + CoA + CO2 (R10707, EC 2.3.1.180). Catalysed by 3-oxoacyl-[acyl-carrier-protein] synthase III: RHP49_04050, RHP49_07465, RHP49_11830.

Further reactions:
- (S)-3-Hydroxyhexadecanoyl-CoA <=> 3-Oxopalmitoyl-CoA. (S)-3-Hydroxyhexadecanoyl-CoA + NAD+ <=> 3-Oxopalmitoyl-CoA + NADH + H+ (R04737, EC 1.1.1.35). Catalysed by 3-hydroxyacyl-CoA dehydrogenase: RHP49_02960.
- 3-Oxopalmitoyl-CoA <=> Tetradecanoyl-CoA + Acetyl-CoA. Tetradecanoyl-CoA + Acetyl-CoA <=> CoA + 3-Oxopalmitoyl-CoA (R03991, EC 2.3.1.16). Catalysed by acetyl-CoA acyltransferase: RHP49_02965.
- (S)-3-Hydroxytetradecanoyl-CoA <=> 3-Oxotetradecanoyl-CoA. (S)-3-Hydroxytetradecanoyl-CoA + NAD+ <=> 3-Oxotetradecanoyl-CoA + NADH (R04739, EC 1.1.1.35). Catalysed by 3-hydroxyacyl-CoA dehydrogenase: RHP49_02960.
- 3-Oxotetradecanoyl-CoA <=> Lauroyl-CoA + Acetyl-CoA. Lauroyl-CoA + Acetyl-CoA <=> CoA + 3-Oxotetradecanoyl-CoA (R03858, EC 2.3.1.16). Catalysed by acetyl-CoA acyltransferase: RHP49_02965.
- (S)-3-Hydroxydodecanoyl-CoA <=> 3-Oxododecanoyl-CoA. (S)-3-Hydroxydodecanoyl-CoA + NAD+ <=> 3-Oxododecanoyl-CoA + NADH + H+ (R04741, EC 1.1.1.35). Catalysed by 3-hydroxyacyl-CoA dehydrogenase: RHP49_02960.
- 3-Oxododecanoyl-CoA <=> Decanoyl-CoA + Acetyl-CoA. Decanoyl-CoA + Acetyl-CoA <=> CoA + 3-Oxododecanoyl-CoA (R04742, EC 2.3.1.16). Catalysed by acetyl-CoA acyltransferase: RHP49_02965.
- (S)-Hydroxydecanoyl-CoA <=> 3-Oxodecanoyl-CoA. (S)-Hydroxydecanoyl-CoA + NAD+ <=> 3-Oxodecanoyl-CoA + NADH + H+ (R04743, EC 1.1.1.35). Catalysed by 3-hydroxyacyl-CoA dehydrogenase: RHP49_02960.
- 3-Oxodecanoyl-CoA <=> Octanoyl-CoA + Acetyl-CoA. Octanoyl-CoA + Acetyl-CoA <=> CoA + 3-Oxodecanoyl-CoA (R03778, EC 2.3.1.16). Catalysed by acetyl-CoA acyltransferase: RHP49_02965.
- (S)-3-Hydroxyoctanoyl-CoA <=> 3-Oxooctanoyl-CoA. (S)-3-Hydroxyoctanoyl-CoA + NAD+ <=> 3-Oxooctanoyl-CoA + NADH + H+ (R04745, EC 1.1.1.35). Catalysed by 3-hydroxyacyl-CoA dehydrogenase: RHP49_02960.
- 3-Oxooctanoyl-CoA <=> Hexanoyl-CoA + Acetyl-CoA. Hexanoyl-CoA + Acetyl-CoA <=> CoA + 3-Oxooctanoyl-CoA (R04747, EC 2.3.1.16). Catalysed by acetyl-CoA acyltransferase: RHP49_02965.
- (S)-Hydroxyhexanoyl-CoA <=> 3-Oxohexanoyl-CoA. (S)-Hydroxyhexanoyl-CoA + NAD+ <=> 3-Oxohexanoyl-CoA + NADH + H+ (R04748, EC 1.1.1.35). Catalysed by 3-hydroxyacyl-CoA dehydrogenase: RHP49_02960.
- 3-Oxohexanoyl-CoA <=> Butanoyl-CoA + Acetyl-CoA. Acetyl-CoA + Butanoyl-CoA <=> CoA + 3-Oxohexanoyl-CoA (R01177, EC 2.3.1.16, 2.3.1.9). Catalysed by acetyl-CoA C-acetyltransferase: RHP49_14360; acetyl-CoA acyltransferase: RHP49_02965.
- (S)-3-Hydroxybutanoyl-CoA <=> Acetoacetyl-CoA. (S)-3-Hydroxybutanoyl-CoA + NAD+ <=> Acetoacetyl-CoA + NADH + H+ (R01975, EC 1.1.1.35). Catalysed by 3-hydroxyacyl-CoA dehydrogenase: RHP49_02960.
- Acetoacetyl-CoA <=> Acetyl-CoA. 2 Acetyl-CoA <=> CoA + Acetoacetyl-CoA (R00238, EC 2.3.1.16, 2.3.1.9). Catalysed by acetyl-CoA C-acetyltransferase: RHP49_14360; acetyl-CoA acyltransferase: RHP49_02965.
- Hexadecanoic acid => Palmitoyl-CoA. ATP + Hexadecanoic acid + CoA <=> AMP + Palmitoyl-CoA + Diphosphate (R01280, EC 6.2.1.3). Catalysed by long-chain-fatty-acid---CoA ligase: RHP49_02950.
- Hexadecanoyl-[acp] => 3-Oxostearoyl-[acp]. Hexadecanoyl-[acp] + Malonyl-[acyl-carrier protein] <=> 3-Oxostearoyl-[acp] + Acyl-carrier protein + CO2 (R07762, EC 2.3.1.179). Catalysed by 3-oxoacyl-[acyl-carrier-protein] synthase II: fabF.
- 3-Oxostearoyl-[acp] => (3R)-3-Hydroxyoctadecanoyl-[acyl-carrier protein]. 3-Oxostearoyl-[acp] + NADPH + H+ <=> (3R)-3-Hydroxyoctadecanoyl-[acyl-carrier protein] + NADP+ (R07763, EC 1.1.1.100). Catalysed by 3-oxoacyl-[acyl-carrier protein] reductase: fabG.
- (2E)-Octadecenoyl-[acp] => Octadecanoyl-[acyl-carrier protein]. (2E)-Octadecenoyl-[acp] + NADH + H+ <=> Octadecanoyl-[acyl-carrier protein] + NAD+ (R07765, EC 1.3.1.9). Catalysed by enoyl-[acyl-carrier protein] reductase I: RHP49_12435; enoyl-[acyl-carrier protein] reductase II: RHP49_14620.
- Links Octadecanoyl-[acyl-carrier protein] and Oleoyl-[acyl-carrier protein]. Octadecanoyl-[acyl-carrier protein] + 2 Reduced ferredoxin + Oxygen + 2 H+ <=> Oleoyl-[acyl-carrier protein] + 2 Oxidized ferredoxin + 2 H2O (R03370, EC 1.14.19.2). Catalysed by acyl-[acyl-carrier protein] desaturase: RHP49_06465.

Modules complete in this genome:
- beta-Oxidation, acyl-CoA synthesis (M00086)
- Fatty acid biosynthesis, elongation (M00083)
